One subsystem of Gut microbiome atlas model msp_0321, a genome-scale metabolic model of [Clostridium] sp. CAG:411 (metagenomic species pangenome msp_0321): 4 reactions.
The model file names no subsystems; reactions are grouped by the subsystem or pathway that their identifiers have in BiGG, VMH, KEGG or MetaCyc, so a group may be only a fragment of its pathway.

1. 1,3,4,6-Tetrachloro-1,4-cyclohexadiene chlorohydrolase, EC 3.8.1.5
   H2O + 1,3,4,6-Tetrachloro-1,4-cyclohexadiene ⇌ H+ + Cl- + 2,4,5-Trichloro-2,5-cyclohexadiene-1-ol  (cytosol)

2. rxn03671, EC 3.8.1.5
   H2O + 2,4,5-Trichloro-2,5-cyclohexadiene-1-ol ⇌ H+ + Cl- + 2,5-Dichloro-2,5-cyclohexadiene-1,4-diol  (cytosol)

3. beta-hexachlorocyclohexane halidohydrolase, EC 3.8.1.5
   H2O + beta-BHC ⇌ H+ + Cl- + beta-2,3,4,5,6-Pentachlorocyclohexanol  (cytosol)

4. beta-2,3,4,5,6-Pentachlorocyclohexanol halidohydrolase, EC 3.8.1.5
   H2O + beta-2,3,4,5,6-Pentachlorocyclohexanol ⇌ H+ + Cl- + beta-2,3,5,6-Tetrachloro-1,4-cyclohexanediol  (cytosol)

Subsystem: Chlorocyclohexane and chlorobenzene degradation